KBase model GCF_000007845.1: Butanoate metabolism
Organism: Bacillus anthracis str. Ames
4 reactions and 11 genes.
The model file names no subsystems; reactions are grouped by the subsystem or pathway that their identifiers have in BiGG, VMH, KEGG or MetaCyc, so a group may be only a fragment of its pathway.

1. (R,R)-Butane-2,3-diol:NAD+ oxidoreductase (rxn02112_c0), EC 1.1.1.4
   NAD + BDOH <-> NADH + H+ + ACTN  (cytosol)
   Genes: BA_0675

2. Butanoyl-CoA:acetate CoA-transferase (rxn00875_c0), EC 2.8.3.8
   Acetate + Butyryl-CoA <-> Acetyl-CoA + Butyrate  (cytosol)
   Genes: BA_2295 and BA_2296

3. ATP:butanoate 1-phosphotransferase (rxn01236_c0), EC 2.7.2.7
   ATP + Butyrate <-> ADP + Butanoylphosphate  (cytosol)
   Genes: BA_4386

4. Acetoacetate:CoA ligase (AMP-forming) (rxn00988_c0), EC 6.2.1.16
   ATP + CoA + Acetoacetate -> PPi + AMP + H+ + Acetoacetyl-CoA  (cytosol)
   Genes: BA_1928 and BA_1091 and BA_3473 and BA_0876 and BA_3688 and BA_2553 and BA_4763

Genes: BA_0675, BA_2295, BA_2296, BA_1928, BA_1091, BA_3473, BA_0876, BA_3688, BA_2553, BA_4763, BA_4386